One subsystem of filtered-Reactions.tbl (DriesClose/Validation-PaRMMoSaHN), a genome-scale metabolic model of an organism or community that the file does not name: 18 reactions and 4 genes.

1. Octanoyl-[acyl-carrier protein]:malonyl-[acyl-carrier-protein] C-acyltransferase (decarboxylating), EC 2.3.1.179, 2.3.1.41
   H+ + Octanoyl-ACP + Malonyl-acyl-carrierprotein- -> CO2 + 3-oxodecanoyl-acp + ACP  (cytosol)
   Genes: OCPOBL_03320 or OCPOBL_03330 or OCPOBL_08960 or OCPOBL_12785
   KEGG R04960; MetaNetX MNXR109251

2. Tetradecanoyl-[acyl-carrier protein]:malonyl-[acyl-carrier-protein] C-acyltransferase (decarboxylating), EC 2.3.1.179, 2.3.1.41
   H+ + Myristoyl-ACP + Malonyl-acyl-carrierprotein- -> CO2 + 3-oxohexadecanoyl-acp + ACP  (cytosol)
   Genes: OCPOBL_03320 or OCPOBL_03330 or OCPOBL_08960 or OCPOBL_12785
   KEGG R04968; MetaNetX MNXR109257

3. dodecanoyl-[acyl-carrier-protein]:malonyl-[acyl-carrier-protein] C-acyltransferase (decarboxylating), EC 2.3.1.179, 2.3.1.41
   H+ + Dodecanoyl-ACP + Malonyl-acyl-carrierprotein- -> CO2 + 3-oxotetradecanoyl-acp + ACP  (cytosol)
   Genes: OCPOBL_03320 or OCPOBL_03330 or OCPOBL_08960 or OCPOBL_12785
   KEGG R04726; MetaNetX MNXR109082

4. butyryl-[acyl-carrier protein]:malonyl-[acyl-carrier-protein] C-acyltransferase (decarboxylating), EC 2.3.1.179, 2.3.1.41
   H+ + Butyryl-ACP + Malonyl-acyl-carrierprotein- -> CO2 + 3-Oxohexanoyl-[acp] + ACP  (cytosol)
   Genes: OCPOBL_03320 or OCPOBL_03330 or OCPOBL_08960 or OCPOBL_12785
   KEGG R04952; MetaNetX MNXR109245

5. Decanoyl-[acyl-carrier protein]:malonyl-[acyl-carrier-protein] C-acyltransferase (decarboxylating), EC 2.3.1.179, 2.3.1.41
   H+ + Decanoyl-ACP + Malonyl-acyl-carrierprotein- -> CO2 + 3-oxododecanoyl-acp + ACP  (cytosol)
   Genes: OCPOBL_03320 or OCPOBL_03330 or OCPOBL_08960 or OCPOBL_12785
   KEGG R04963; MetaNetX MNXR109254

6. hexanoyl-[acyl-carrier protein]:malonyl-[acyl-carrier-protein] C-acyltransferase (decarboxylating), EC 2.3.1.179, 2.3.1.41
   H+ + Hexanoyl-ACP + Malonyl-acyl-carrierprotein- -> CO2 + 3-oxooctanoyl-acp + ACP  (cytosol)
   Genes: OCPOBL_03320 or OCPOBL_03330 or OCPOBL_08960 or OCPOBL_12785
   KEGG R04957; MetaNetX MNXR109248

7. 3-oxoacyl-[acyl-carrier-protein] synthase (n-C12:1), EC 2.3.1.179, 2.3.1.41
   H+ + Malonyl-acyl-carrierprotein- + cis-dec-3-enoyl-[acyl-carrier protein] -> CO2 + ACP + 3-oxo-cis-dodec-5-enoyl-[acyl-carrier protein]  (cytosol)
   Genes: OCPOBL_03330

8. 3-oxoacyl-[acyl-carrier-protein] synthase (n-C14:1), EC 2.3.1.179, 2.3.1.41
   H+ + Malonyl-acyl-carrierprotein- + cis-dodec-5-enoyl-[acyl-carrier protein] -> CO2 + ACP + 3-oxo-cis-myristol-7-eoyl-[acyl-carrier protein]  (cytosol)
   Genes: OCPOBL_03330

9. 3-oxoacyl-[acyl-carrier-protein] synthase (n-C16:1), EC 2.3.1.179, 2.3.1.41
   H+ + Malonyl-acyl-carrierprotein- + Tetradecenoyl-ACP -> CO2 + ACP + 3-oxo-cis-palm-9-eoyl-[acyl-carrier protein]  (cytosol)
   Genes: OCPOBL_03330

10. 3-oxoacyl-[acyl-carrier-protein] synthase (n-C18:0), EC 2.3.1.179, 2.3.1.41
   H+ + Malonyl-acyl-carrierprotein- + Palmitoyl-ACP -> CO2 + ACP + 3-Oxooctadecanoyl-[acyl-carrier protein]  (cytosol)
   Genes: OCPOBL_03330

11. 3-oxoacyl-[acyl-carrier-protein] synthase (n-C18:1), EC 2.3.1.179, 2.3.1.41
   H+ + Malonyl-acyl-carrierprotein- + Hexadecenoyl-ACP -> CO2 + ACP + 3-oxo-cis-vacc-11-enoyl-[acyl-carrier protein]  (cytosol)
   Genes: OCPOBL_03330

12. b-ketoacyl synthetase (Iso-C14:0), EC 2.3.1.179, 2.3.1.41
   12 H+ + 8 NADPH + 4 Malonyl-acyl-carrierprotein- + Iso-C6:0 ACP -> 4 CO2 + 4 H2O + 8 NADP + 4 ACP + Iso-C14:0 ACP  (cytosol)
   Genes: OCPOBL_03330

13. b-ketoacyl synthetase (Iso-C15:0), EC 2.3.1.179, 2.3.1.41
   12 H+ + 8 NADPH + 4 Malonyl-acyl-carrierprotein- + Iso-C7:0 ACP -> 4 CO2 + 4 H2O + 8 NADP + 4 ACP + iso-C15:0 ACP  (cytosol)
   Genes: OCPOBL_03330

14. b-ketoacyl synthetase (C15:0), EC 2.3.1.179, 2.3.1.41
   15 H+ + 10 NADPH + 5 Malonyl-acyl-carrierprotein- + Fatty Acid (n-C5:0 ACP) -> 5 CO2 + 5 H2O + 10 NADP + 5 ACP + pentadecanoyl-ACP (n-C15:0ACP)  (cytosol)
   Genes: OCPOBL_03330

15. b-ketoacyl synthetase (Iso-C16:0), EC 2.3.1.179, 2.3.1.41
   15 H+ + 10 NADPH + 5 Malonyl-acyl-carrierprotein- + Iso-C6:0 ACP -> 5 CO2 + 5 H2O + 10 NADP + 5 ACP + Iso-C16:0 ACP  (cytosol)
   Genes: OCPOBL_03330

16. b-ketoacyl synthetase (C17:0), EC 2.3.1.179, 2.3.1.41
   18 H+ + 12 NADPH + 6 Malonyl-acyl-carrierprotein- + Fatty Acid (n-C5:0 ACP) -> 6 CO2 + 6 H2O + 12 NADP + 6 ACP + heptadecanoyl-ACP (n-C17:0ACP)  (cytosol)
   Genes: OCPOBL_03330

17. MALONYL-ACPDECARBOX-RXN, EC 2.3.1.179, 2.3.1.41
   H+ + Malonyl-acyl-carrierprotein- -> CO2 + Acetyl-ACP  (cytosol)
   Genes: OCPOBL_03330

18. Acyl-[acyl-carrier-protein]:malonyl-[acyl-carrier-protein] C-acyltransferase (decarboxylating), EC 2.3.1.179, 2.3.1.41
   H+ + Malonyl-acyl-carrierprotein- + Acetyl-ACP -> CO2 + Acetoacetyl-ACP + ACP  (cytosol)
   Genes: OCPOBL_03320 or OCPOBL_03330 or OCPOBL_08960 or OCPOBL_12785
   KEGG R04355; MetaNetX MNXR100912

Genes: OCPOBL_03320, OCPOBL_03330, OCPOBL_08960, OCPOBL_12785

Subsystem: oleate biosynthesis IV (anaerobic)